Cardiolipin Biosynthesis CL(18:2(9Z,12Z)/18:0/14:0/20:3(11Z,14Z,17Z)) (PW300610)

Organism: Mus musculus
Category: Metabolic
Propagated by homology from PW218902

Summary:
Cardiolipin (CL) is an important component of the inner mitochondrial membrane where it constitutes about 20% of the total lipid composition. It is essential for the optimal function of numerous enzymes that are involved in mitochondrial energy metabolism (Wikipedia). Cardiolipin biosynthesis occurs mainly in the mitochondria, but there also exists an alternative synthesis route for CDP-diacylglycerol that takes place in the endoplasmic reticulum. This second route may supplement this pathway. All membrane-localized enzymes are coloured dark green in the image. First, dihydroxyacetone phosphate (or glycerone phosphate) from glycolysis is used by the cytosolic enzyme glycerol-3-phosphate dehydrogenase [NAD(+)] to synthesize sn-glycerol 3-phosphate. Second, the mitochondrial outer membrane enzyme glycerol-3-phosphate acyltransferase esterifies an acyl-group to the sn-1 position of sn-glycerol 3-phosphate to form 1-acyl-sn-glycerol 3-phosphate (lysophosphatidic acid or LPA). Third, the enzyme 1-acyl-sn-glycerol-3-phosphate acyltransferase converts LPA into phosphatidic acid (PA or 1,2-diacyl-sn-glycerol 3-phosphate) by esterifying an acyl-group to the sn-2 position of the glycerol backbone. PA is then transferred to the inner mitochondrial membrane to continue cardiolipin synthesis. Fourth, magnesium-dependent phosphatidate cytidylyltransferase catalyzes the conversion of PA into CDP-diacylglycerol. Fifth, CDP-diacylglycerol--glycerol-3-phosphate 3-phosphatidyltransferase synthesizes phosphatidylglycerophosphate (PGP). Sixth, phosphatidylglycerophosphatase and protein-tyrosine phosphatase dephosphorylates PGP to form phosphatidylglycerol (PG). Last, cardiolipin synthase catalyzes the synthesis of cardiolipin by transferring a phosphatidyl group from a second CDP-diacylglycerol to PG. It requires a divalent metal cation cofactor.

Proteins:
Glycerol-3-phosphate dehydrogenase [NAD(+)], cytoplasmic (Gpd1, P13707); Glycerol-3-phosphate dehydrogenase [NAD(+)], cytoplasmic (Gpd1, Q5DTS5); 1-Acyl-sn-glycerol-3-phosphate acyltransferase epsilon (Agpat5, Q9D1E8); 1-acyl-sn-glycerol-3-phosphate acyltransferase epsilon (Agpat5, Q8CGN6); Phosphatidate cytidylyltransferase 2 (Cds2, Q99L43); Phosphatidate cytidylyltransferase 2 (Cds2, Q6NSU1); CDP-diacylglycerol--glycerol-3-phosphate 3-phosphatidyltransferase, mitochondrial (Pgs1, Q8BHF7); CDP-diacylglycerol--glycerol-3-phosphate 3-phosphatidyltransferase, mitochondrial (Pgs1, Q8R4R7); Phosphatidylglycerophosphatase and protein-tyrosine phosphatase 1 (Ptpmt1, Q66GT5); Phosphatidylglycerophosphatase and protein-tyrosine phosphatase 1 (Ptpmt1, Q9D622); Glycerol-3-phosphate acyltransferase; Cardiolipin synthase

Genes in the diagram:
Gpam, Crls1

Metabolites:
CDP-DG(18:2(9Z,12Z)/18:0); Coenzyme A; Cytidine monophosphate; Cytidine triphosphate; Dihydroxyacetone phosphate; Glycerol 3-phosphate; Hydrogen Ion; Linoleoyl-CoA; LysoPA(18:2(9Z,12Z)/0:0); NAD; NADH; PA(18:2(9Z,12Z)/18:0); PG(16:0/16:0); PGP(18:2(9Z,12Z)/18:0); Phosphate; Pyrophosphate; Stearoyl-CoA; Water

Reactions among these elements:
1. Dihydroxyacetone phosphate + NADH => Glycerol 3-phosphate + NAD; enzyme: Glycerol-3-phosphate dehydrogenase [NAD(+)], cytoplasmic (Gpd1)
2. Linoleoyl-CoA + Glycerol 3-phosphate => Coenzyme A + LysoPA(18:2(9Z,12Z)/0:0); enzyme: Glycerol-3-phosphate acyltransferase (Gpam), glycerol-3-phosphate acyltransferase
3. LysoPA(18:2(9Z,12Z)/0:0) + Stearoyl-CoA => PA(18:2(9Z,12Z)/18:0) + Coenzyme A; enzyme: 1-Acyl-sn-glycerol-3-phosphate acyltransferase epsilon (Agpat5)
4. Cytidine triphosphate + PA(18:2(9Z,12Z)/18:0) => Pyrophosphate + CDP-DG(18:2(9Z,12Z)/18:0); enzyme: Phosphatidate cytidylyltransferase 2 (Cds2)
5. CDP-DG(18:2(9Z,12Z)/18:0) + Glycerol 3-phosphate => PGP(18:2(9Z,12Z)/18:0) + Cytidine monophosphate; enzyme: CDP-diacylglycerol--glycerol-3-phosphate 3-phosphatidyltransferase, mitochondrial (Pgs1)